GCA_002959915.1 (dienerlab/2026_strain_course): mandelate degradation I
Organism: an organism or community that the file does not name
9 reactions and 1 gene.

1. 4-hydroxybenzaldehyde:NAD+ oxidoreductase, EC 1.2.1.28
   H2O + NAD + p-Hydroxybenzaldehyde <=> 2 H+ + NADH + 4-Hydroxybenzoate  (cytosol)

2. 4-Hydroxybenzaldehyde:NADP+ oxidoreductase, EC 1.2.1.96
   H2O + NADP + p-Hydroxybenzaldehyde <=> 2 H+ + NADPH + 4-Hydroxybenzoate  (cytosol)
   Genes: PPDE01000006_1_64

3. Benzaldehyde:NAD+ oxidoreductase, EC 1.2.1.29
   H2O + NAD + Benzaldehyde <=> 2 H+ + NADH + Benzoate  (cytosol)
   Genes: PPDE01000006_1_64

4. p-Methylbenzaldehyde:NADP+ oxidoreductase, EC 1.2.1.28
   H2O + NADP + p-Tolualdehyde <=> 2 H+ + NADPH + Toluate  (cytosol)

5. Benzaldehyde dehydrogenase, EC 1.2.1.28
   H2O + NAD + p-Tolualdehyde <=> 2 H+ + NADH + Toluate  (cytosol)

6. rxn03934, EC 1.2.1.28
   H2O + NADP + o-Tolualdehyde <=> 2 H+ + NADPH + o-Toluate  (cytosol)

7. rxn03935, EC 1.2.1.28
   H2O + NADP + m-Tolualdehyde <=> 2 H+ + NADPH + m-toluate  (cytosol)

8. Benzaldehyde dehydrogenase, EC 1.2.1.28
   H2O + NAD + m-Tolualdehyde <=> 2 H+ + NADH + m-toluate  (cytosol)

9. 3-hydroxybenzaldehyde:NAD+ oxidoreductase, EC 1.2.1.28
   H2O + NAD + 3-Hydroxybenzaldehyde <=> 2 H+ + NADH + 3-Hydroxybenzoate  (cytosol)